One subsystem of Generated by homology with MetaCyc database (JunGeng/Microbiota-D3), a genome-scale metabolic model of Clostridiales bacterium: 3 reactions and 2 genes.

1. dTDP kinase, EC 2.7.4.6
   ATP + dTDP -> ADP + dTTP  (system)
   Genes: WP_008726443.1
   Rhea 27683; KEGG R02093

2. dCMP kinase, EC 2.7.4.25, 2.7.4.14, 2.7.4.13
   ATP + dCMP -> ADP + dCDP  (system)
   Genes: WP_008725178.1
   Rhea 25095; KEGG R01665

3. dCDP kinase, EC 2.7.4.6
   ATP + dCDP -> ADP + dCTP  (system)
   Genes: WP_008726443.1
   Rhea 27679; KEGG R02326

Subsystem: pyrimidine deoxyribonucleotide phosphorylation